Butanoate metabolism in Lacticaseibacillus nasuensis JCM 17158
Subsystem of Lactobacillus nasuensis JCM 17158 (Tjmoutinho/Lactobacillus), a genome-scale metabolic model of Lacticaseibacillus nasuensis JCM 17158. It holds 3 reactions and 3 genes.
The model file names no subsystems; reactions are grouped by the subsystem or pathway that their identifiers have in BiGG, VMH, KEGG or MetaCyc, so a group may be only a fragment of its pathway.

1. (R)-Acetoin racemase (rxn02115_c), EC 5.1.2.4
   ACTN ⇌ (S)-Acetoin  (cytosol)
   Genes: 1291734_._4_._peg_._938

2. rxn02527 (rxn02527_c), EC 1.1.1.-
   NADH + H+ + Butanal ⇌ NAD + n-Butanol  (cytosol)
   Genes: 1291734_._4_._peg_._1027

3. Acetoacetate:CoA ligase (AMP-forming) (rxn00988_c), EC 6.2.1.16
   ATP + CoA + Acetoacetate → PPi + AMP + H+ + Acetoacetyl-CoA  (cytosol)
   Genes: 1291734_._4_._peg_._1516